Peptidoglycan biosynthesis in an organism or community that the file does not name
Subsystem of bin66.mdl (vicru93/Community-scale-metabolic-modelling-in-AD), a genome-scale metabolic model of an organism or community that the file does not name. It holds 5 reactions and 8 genes.
The model file names no subsystems; reactions are grouped by the subsystem or pathway that their identifiers have in BiGG, VMH, KEGG or MetaCyc, so a group may be only a fragment of its pathway.

1. Undecaprenyl-diphospho-N-acetylmuramoyl-(N-acetylglucosamine)-L-alanyl-gamma-D-glutamyl-L-lysyl-D-alanyl-D-alanine:ammonia ligase (ADP-forming), EC 6.3.5.-
   ATP + NH3 + Undecaprenyl-diphospho-N-acetylmuramoyl-(N-acetylglucosamine)-L-alanyl-gamma-D-glutamyl-L-lysyl-D-alanyl-D-alanine => ADP + Phosphate + H+ + Undecaprenyl-diphospho-N-acetylmuramoyl-(N-acetylglucosamine)-L-alanyl-D-isoglutaminyl-L-lysyl-D-alanyl-D-alanine  (cytosol)
   Genes: A12_bin66_Anotacion_Arquea.CDS.2205_mRNA and A12_bin66_Anotacion_Arquea.CDS.273 and A12_bin66_Anotacion_Arquea.CDS.2205 and A12_bin66_Anotacion_Arquea.CDS.273_mRNA
   KEGG R05030; MetaNetX MNXR100253

2. Undecaprenyl-diphospho-N-acetylmuramoyl-(N-acetylglucosamine)-, EC 6.3.1.2
   ATP + NH3 + Undecaprenyl-diphospho-N-acetylmuramoyl--N-acetylglucosamine-L-ala-D-glu-meso-2-6-diaminopimeloyl-D-ala-D-ala => ADP + Phosphate + H+ + Undecaprenyl-diphospho-N-acetylmuramoyl-(N-acetylglucosamine)-L-alanyl-D-glutaminyl-meso-2,6-diaminopimeloyl-D-alanyl-D-alanine  (cytosol)
   Genes: A12_bin66_Anotacion_Arquea.CDS.2205_mRNA and A12_bin66_Anotacion_Arquea.CDS.273 and A12_bin66_Anotacion_Arquea.CDS.2205 and A12_bin66_Anotacion_Arquea.CDS.273_mRNA
   MetaNetX MNXR100254

3. Undecaprenyl-diphosphate phosphohydrolase, EC 3.6.1.27
   H2O + Bactoprenyl diphosphate => Phosphate + 2 H+ + Undecaprenylphosphate  (cytosol)
   Genes: A12_bin66_Anotacion_Arquea.CDS.1277 and A12_bin66_Anotacion_Arquea.CDS.1277_mRNA
   Rhea 28095, 28097; KEGG R05627; MetaNetX MNXR109723, MNXR134586

4. UDPMurAc(oyl-L-Ala-D-gamma-Glu-L-Lys-D-Ala-D-Ala):undecaprenyl-phosphate phospho-N-acetylmuramoyl-pentapeptide-transferase, EC 2.7.8.13
   Undecaprenylphosphate + UDPMurAc(oyl-L-Ala-D-gamma-Glu-L-Lys-D-Ala-D-Ala) <=> UMP + MurAc(oyl-L-Ala-D-gamma-Glu-L-Lys-D-Ala-D-Ala)-diphospho- undecaprenol  (cytosol)
   Genes: A12_bin66_Anotacion_Arquea.CDS.1444 and A12_bin66_Anotacion_Arquea.CDS.1444_mRNA
   KEGG R05629; MetaNetX MNXR132731, MNXR109724

5. UDP-N-acetylmuramoyl-L-alanyl-gamma-D-glutamyl-meso-2,6-diaminopimeloyl-D-alanyl-D-alanine:undecaprenyl-phosphate phospho-N-acetylmuramoyl-pentapeptide-transferase, EC 2.7.8.13
   Undecaprenylphosphate + UDP-N-acetylmuramoyl-L-alanyl-D-glutamyl-6-carboxy-L-lysyl-D-alanyl- D-alanine <=> UMP + Undecaprenyl-diphospho-N-acetylmuramoyl-L-alanyl-D-glutamyl-meso-2-6-diaminopimeloyl-D-alanyl-D-alanine  (cytosol)
   Genes: A12_bin66_Anotacion_Arquea.CDS.1444 and A12_bin66_Anotacion_Arquea.CDS.1444_mRNA
   Rhea 28389, 28387; KEGG R05630; MetaNetX MNXR142080, MNXR139385

Genes: A12_bin66_Anotacion_Arquea.CDS.1444, A12_bin66_Anotacion_Arquea.CDS.1444_mRNA, A12_bin66_Anotacion_Arquea.CDS.2205_mRNA, A12_bin66_Anotacion_Arquea.CDS.273, A12_bin66_Anotacion_Arquea.CDS.2205, A12_bin66_Anotacion_Arquea.CDS.273_mRNA, A12_bin66_Anotacion_Arquea.CDS.1277, A12_bin66_Anotacion_Arquea.CDS.1277_mRNA